One subsystem of unknown_taxon_SEED_model (freiburgermsu/CommScores), a genome-scale metabolic model of an organism or community that the file does not name: 10 reactions and 13 genes.
The model file names no subsystems; reactions are grouped by the subsystem or pathway that their identifiers have in BiGG, VMH, KEGG or MetaCyc, so a group may be only a fragment of its pathway.

- 2-Oxoglutarate + L-histidinol-phosphate <=> L-Glutamate + imidazole acetol-phosphate in the cytosol. 5-Amino-2-oxopentanoate:2-oxoglutarate aminotransferase (EC 2.6.1.9), encoded by Ecoli_S20_assembly.RAST.CDS.4293 or Ecoli_S20_assembly.RAST.CDS.4293_mRNA.
- ATP + PRPP => PPi + H+ + Phosphoribosyl-ATP in the cytosol. 1 5 phospho D ribosyl ATP diphosphate phospho alpha D ribosyl transferase (EC 2.4.2.17), encoded by Ecoli_S20_assembly.RAST.CDS.4291.
- H2O + Phosphoribosyl-ATP => PPi + 2 H+ + Phosphoribosyl-AMP in the cytosol. Phosphoribosyl-ATP pyrophosphohydrolase (EC 3.6.1.31), encoded by Ecoli_S20_assembly.RAST.CDS.4298.
- H2O + Phosphoribosyl-AMP <=> phosphoribosylformiminoaicar-phosphate in the cytosol. 1-(5-phospho-D-ribosyl)-AMP 1,6-hydrolase (EC 3.5.4.19), encoded by Ecoli_S20_assembly.RAST.CDS.4298.
- H+ + phosphoribosylformiminoaicar-phosphate <=> phosphoribulosylformimino-AICAR-phosphate in the cytosol. N 5 Phospho D ribosylformimino 5 amino 1 5 phospho D ribosyl 4 imidazolecarboxamide ketol isomerase (EC 5.3.1.16), encoded by Ecoli_S20_assembly.RAST.CDS.4296 or Ecoli_S20_assembly.RAST.CDS.4296_mRNA.
- L-Glutamine + phosphoribulosylformimino-AICAR-phosphate => L-Glutamate + 2 H+ + D-erythro-imidazol-glycerol-phosphate + AICAR in the cytosol. Imidazole-glycerol-3-phosphate synthase (EC 2.4.2.-, 4.1.3.-, 4.3.2.10), encoded by (Ecoli_S20_assembly.RAST.CDS.4295 or Ecoli_S20_assembly.RAST.CDS.4295_mRNA) and (Ecoli_S20_assembly.RAST.CDS.4297 or Ecoli_S20_assembly.RAST.CDS.4297_mRNA) and Ecoli_S20_assembly.RAST.CDS.4297.
- D-erythro-imidazol-glycerol-phosphate => H2O + imidazole acetol-phosphate in the cytosol. D-erythro-1-(Imidazol-4-yl)glycerol 3-phosphate hydro-lyase (EC 4.2.1.19), encoded by Ecoli_S20_assembly.RAST.CDS.4294.
- H2O + L-histidinol-phosphate => Phosphate + L-Histidinol in the cytosol. L-Histidinol-phosphate phosphohydrolase (EC 3.1.3.15), encoded by Ecoli_S20_assembly.RAST.CDS.4294.
- NAD + L-Histidinol <=> NADH + H+ + L-Histidinal in the cytosol. L-Histidinol:NAD+ oxidoreductase (EC 1.1.1.23), encoded by Ecoli_S20_assembly.RAST.CDS.4292 or Ecoli_S20_assembly.RAST.CDS.4292_mRNA.
- H2O + NAD + L-Histidinal => NADH + 2 H+ + L-Histidine in the cytosol. L-Histidinal:NAD+ oxidoreductase (EC 1.1.1.23), encoded by Ecoli_S20_assembly.RAST.CDS.4292 or Ecoli_S20_assembly.RAST.CDS.4292_mRNA.

Genes: Ecoli_S20_assembly.RAST.CDS.4293, Ecoli_S20_assembly.RAST.CDS.4293_mRNA, Ecoli_S20_assembly.RAST.CDS.4291, Ecoli_S20_assembly.RAST.CDS.4294, Ecoli_S20_assembly.RAST.CDS.4292, Ecoli_S20_assembly.RAST.CDS.4292_mRNA, Ecoli_S20_assembly.RAST.CDS.4298, Ecoli_S20_assembly.RAST.CDS.4296, Ecoli_S20_assembly.RAST.CDS.4296_mRNA, Ecoli_S20_assembly.RAST.CDS.4295, Ecoli_S20_assembly.RAST.CDS.4295_mRNA, Ecoli_S20_assembly.RAST.CDS.4297, Ecoli_S20_assembly.RAST.CDS.4297_mRNA

Subsystem: Histidine metabolism